One subsystem of AAA278O22 (joshamilton/Hamilton_acI_2017), a genome-scale metabolic model of an organism or community that the file does not name: 5 reactions and 8 genes.
The model file names no subsystems; reactions are grouped by the subsystem or pathway that their identifiers have in BiGG, VMH, KEGG or MetaCyc, so a group may be only a fragment of its pathway.

- (R)-S-Lactoylglutathione => GSH + D-Lactate in the cytosol. S-(2-Hydroxyacyl)glutathione hydrolase (EC 3.1.2.6), encoded by AAA278O22_CDS_2139 or AAA278O22_CDS_2148 or AAA278O22_CDS_2340.
- L-Malate => Pyruvate in the cytosol. (S)-Malate:NADP+ oxidoreductase(oxaloacetate-decarboxylating) (EC 1.1.1.40), encoded by AAA278O22_CDS_1412.
- L-Lactate <=> Pyruvate in the cytosol. (S)-Lactate:ferricytochrome-c 2-oxidoreductase (EC 1.1.2.3), encoded by AAA278O22_CDS_2314 or AAA278O22_CDS_2345.
- Pyruvate <=> Phosphoenolpyruvate in the cytosol. ATP:pyruvate,orthophosphate phosphotransferase (EC 2.7.9.1), encoded by AAA278O22_CDS_1232.
- Oxaloacetate <=> Phosphoenolpyruvate in the cytosol. Orthophosphate:oxaloacetate carboxyl-lyase (phosphorylating) (EC 4.1.1.31), encoded by AAA278O22_CDS_2223.

Genes: AAA278O22_CDS_2139, AAA278O22_CDS_2148, AAA278O22_CDS_2340, AAA278O22_CDS_1412, AAA278O22_CDS_2223, AAA278O22_CDS_2314, AAA278O22_CDS_2345, AAA278O22_CDS_1232

Subsystem: Pyruvate metabolism